A KEGG organism pathway
Organism: Arthrobacter sp. YC-RL1 (Prokaryotes > Bacteria > Actinomycetota > Arthrobacter)
Projected from a reference pathway through KEGG orthologs, so not all of it need apply to this organism.

Reaction sequence 1
1) ADP => dADP. dADP + Thioredoxin disulfide + H2O <=> Thioredoxin + ADP (R02017, EC 1.17.4.1). Catalysed by ribonucleoside-diphosphate reductase alpha chain: ATC04_08860; ribonucleoside-diphosphate reductase beta chain: ATC04_08865.
2) dADP <=> dATP. ATP + dADP <=> ADP + dATP (R01137, EC 2.7.4.6). Catalysed by nucleoside-diphosphate kinase: ATC04_08605.
3) New starting compound: GDP => dGDP. dGDP + Thioredoxin disulfide + H2O <=> GDP + Thioredoxin (R02019, EC 1.17.4.1). Catalysed by ribonucleoside-diphosphate reductase alpha chain: ATC04_08860; ribonucleoside-diphosphate reductase beta chain: ATC04_08865.
4) dGDP <=> dGTP. ATP + dGDP <=> ADP + dGTP (R01857, EC 2.7.4.6). Catalysed by nucleoside-diphosphate kinase: ATC04_08605.
5) New starting compound: CDP => dCDP. dCDP + Thioredoxin disulfide + H2O <=> Thioredoxin + CDP (R02024, EC 1.17.4.1). Catalysed by ribonucleoside-diphosphate reductase alpha chain: ATC04_08860; ribonucleoside-diphosphate reductase beta chain: ATC04_08865.
6) dCDP <=> dCTP. ATP + dCDP <=> ADP + dCTP (R02326, EC 2.7.4.6). Catalysed by nucleoside-diphosphate kinase: ATC04_08605.
7) New starting compound: UDP <=> dUDP. dUDP + Thioredoxin disulfide + H2O <=> Thioredoxin + UDP (R02018, EC 1.17.4.1). Catalysed by ribonucleoside-diphosphate reductase alpha chain: ATC04_08860; ribonucleoside-diphosphate reductase beta chain: ATC04_08865.
8) dUDP <=> dUTP. ATP + dUDP <=> ADP + dUTP (R02331, EC 2.7.4.6). Catalysed by nucleoside-diphosphate kinase: ATC04_08605.

Reaction sequence 2
1) UDP <=> dUDP. Reaction R02018 (ATC04_08860, ATC04_08865), as in step 7 of reaction sequence 1.
2) dUDP <=> dUTP. Reaction R02331 (ATC04_08605), as in step 8 of reaction sequence 1.
3) dUTP => dUMP. dUTP + H2O <=> dUMP + Diphosphate (R02100, EC 3.6.1.23). Catalysed by dUTP diphosphatase: ATC04_07585.
4) dUMP => dTMP. dUMP + 5,10-Methylenetetrahydrofolate <=> Dihydrofolate + dTMP (R02101, EC 2.1.1.45). Catalysed by thymidylate synthase: ATC04_05935.
5) dTMP => dTDP. ATP + dTMP <=> ADP + dTDP (R02094, EC 2.7.4.9). Catalysed by dTMP kinase: ATC04_15515, ATC04_16340.
6) dTDP <=> dTTP. ATP + dTDP <=> ADP + dTTP (R02093, EC 2.7.4.6). Catalysed by nucleoside-diphosphate kinase: ATC04_08605.

Reaction sequence 3
1) IMP => Xanthosine 5'-phosphate. IMP + NAD+ + H2O <=> Xanthosine 5'-phosphate + NADH + H+ (R01130, EC 1.1.1.205). Catalysed by IMP dehydrogenase: ATC04_06405, ATC04_06430.
2) Xanthosine 5'-phosphate => GMP. ATP + Xanthosine 5'-phosphate + Ammonia <=> AMP + Diphosphate + GMP (R01230, EC 6.3.5.2). Catalysed by GMP synthase (glutamine-hydrolysing): guaA (ATC04_06445). Alternatively: ATP + Xanthosine 5'-phosphate + L-Glutamine + H2O <=> AMP + Diphosphate + GMP + L-Glutamate (R01231, EC 6.3.5.2). Catalysed by GMP synthase (glutamine-hydrolysing): guaA.
3) GMP <=> GDP. ATP + GMP <=> ADP + GDP (R00332, EC 2.7.4.8). Catalysed by guanylate kinase: ATC04_09295.
4) GDP <=> GTP. ATP + GDP <=> ADP + GTP (R00330, EC 2.7.4.6). Catalysed by nucleoside-diphosphate kinase: ATC04_08605.

Reaction sequence 4
1) UMP <=> UDP. ATP + UMP <=> ADP + UDP (R00158, EC 2.7.4.22). Catalysed by uridylate kinase: pyrH (ATC04_13350).
2) UDP <=> UTP. ATP + UDP <=> ADP + UTP (R00156, EC 2.7.4.6). Catalysed by nucleoside-diphosphate kinase: ATC04_08605.
3) UTP => CTP. ATP + UTP + Ammonia <=> ADP + Orthophosphate + CTP (R00571, EC 6.3.4.2). Catalysed by CTP synthase: ATC04_12380. Alternatively: ATP + UTP + L-Glutamine + H2O <=> ADP + Orthophosphate + CTP + L-Glutamate (R00573, EC 6.3.4.2). Catalysed by CTP synthase: ATC04_12380.
4) CTP <=> CDP. ATP + CDP <=> ADP + CTP (R00570, EC 2.7.4.6). Catalysed by nucleoside-diphosphate kinase: ATC04_08605.

Reaction sequence 5 (genes listed for only part of it)
1) AMP => IMP. Reaction R00181. No gene is listed for this step.
2) IMP => Inosine. IMP + H2O <=> Inosine + Orthophosphate (R01126, EC 3.1.3.5). Catalysed by 5'-nucleotidase: ATC04_17015.
3) From the substrate of step 1: AMP => Adenosine. AMP + H2O <=> Adenosine + Orthophosphate (R00183, EC 3.1.3.5). Catalysed by 5'-nucleotidase: ATC04_17015.
4) Adenosine => Inosine. Adenosine + H2O <=> Inosine + Ammonia (R01560, EC 3.5.4.4). Catalysed by adenosine deaminase: ATC04_14415; purine-nucleoside/S-methyl-5'-thioadenosine phosphorylase / adenosine deaminase: ATC04_07365.
5) Inosine <=> Hypoxanthine. Inosine + Orthophosphate <=> Hypoxanthine + alpha-D-Ribose 1-phosphate (R01863, EC 2.4.2.1). Catalysed by purine-nucleoside phosphorylase: ATC04_13965; purine-nucleoside/S-methyl-5'-thioadenosine phosphorylase / adenosine deaminase: ATC04_07365.
6) Hypoxanthine => Xanthine. Hypoxanthine + NAD+ + H2O <=> Xanthine + NADH + H+ (R01768, EC 1.17.1.4). Catalysed by xanthine dehydrogenase small subunit: ATC04_03145; xanthine dehydrogenase large subunit: ATC04_03150.
7) Xanthine => Urate. Xanthine + NAD+ + H2O <=> Urate + NADH + H+ (R02103, EC 1.17.1.4). Catalysed by xanthine dehydrogenase small subunit: ATC04_03145; xanthine dehydrogenase large subunit: ATC04_03150.

Reaction sequence 6
1) IMP => N6-(1,2-Dicarboxyethyl)-AMP. GTP + IMP + L-Aspartate <=> GDP + Orthophosphate + N6-(1,2-Dicarboxyethyl)-AMP (R01135, EC 6.3.4.4). Catalysed by adenylosuccinate synthase: ATC04_16835.
2) N6-(1,2-Dicarboxyethyl)-AMP => AMP. N6-(1,2-Dicarboxyethyl)-AMP <=> Fumarate + AMP (R01083, EC 4.3.2.2). Catalysed by adenylosuccinate lyase: ATC04_03215.
3) AMP <=> ADP. ATP + AMP <=> 2 ADP (R00127, EC 2.7.4.3). Catalysed by adenylate kinase: ATC04_06225.
4) ADP <=> ATP. ATP + NDP <=> ADP + Nucleoside triphosphate (R00331, EC 2.7.4.6). Catalysed by nucleoside-diphosphate kinase: ATC04_08605.

Reaction sequence 7
1) GMP => Guanosine. GMP + H2O <=> Guanosine + Orthophosphate (R01227, EC 3.1.3.5). Catalysed by 5'-nucleotidase: ATC04_17015.
2) Guanosine <=> Guanine. Guanosine + Orthophosphate <=> Guanine + alpha-D-Ribose 1-phosphate (R02147, EC 2.4.2.1). Catalysed by purine-nucleoside phosphorylase: ATC04_13965; purine-nucleoside/S-methyl-5'-thioadenosine phosphorylase / adenosine deaminase: ATC04_07365.
3) Guanine => Xanthine. Guanine + H2O <=> Xanthine + Ammonia (R01676, EC 3.5.4.3). Catalysed by guanine deaminase: ATC04_07440.
4) Xanthine => Urate. Reaction R02103 (ATC04_03145, ATC04_03150), as in step 7 of reaction sequence 5.

Further reactions
- Adenine <=> AMP. AMP + Diphosphate <=> Adenine + 5-Phospho-alpha-D-ribose 1-diphosphate (R00190, EC 2.4.2.7). Catalysed by adenine phosphoribosyltransferase: ATC04_12445.
- Hypoxanthine => IMP. IMP + Diphosphate <=> Hypoxanthine + 5-Phospho-alpha-D-ribose 1-diphosphate (R01132, EC 2.4.2.8). Catalysed by hypoxanthine phosphoribosyltransferase: ATC04_00245.
- dGTP => Deoxyguanosine. dGTP + H2O <=> Deoxyguanosine + Triphosphate (R01856, EC 3.1.5.1). Catalysed by dGTPase: ATC04_13465, ATC04_14850.
- dGMP => Deoxyguanosine. dGMP + H2O <=> Deoxyguanosine + Orthophosphate (R01968, EC 3.1.3.5). Catalysed by 5'-nucleotidase: ATC04_17015.
- Deoxyguanosine <=> Guanine. Deoxyguanosine + Orthophosphate <=> Guanine + 2-Deoxy-D-ribose 1-phosphate (R01969, EC 2.4.2.1). Catalysed by purine-nucleoside phosphorylase: ATC04_13965.
- Guanine => GMP. GMP + Diphosphate <=> Guanine + 5-Phospho-alpha-D-ribose 1-diphosphate (R01229, EC 2.4.2.8). Catalysed by hypoxanthine phosphoribosyltransferase: ATC04_00245.
- dGMP <=> dGDP. ATP + dGMP <=> ADP + dGDP (R02090, EC 2.7.4.8). Catalysed by guanylate kinase: ATC04_09295.
- Uracil => UMP. UMP + Diphosphate <=> Uracil + 5-Phospho-alpha-D-ribose 1-diphosphate (R00966, EC 2.4.2.9). Catalysed by uracil phosphoribosyltransferase: ATC04_15860; pyrimidine operon attenuation protein / uracil phosphoribosyltransferase: ATC04_09255.
- UMP => Uridine. UMP + H2O <=> Uridine + Orthophosphate (R00963, EC 3.1.3.5). Catalysed by 5'-nucleotidase: ATC04_17015.
- Uridine => Uracil. Uridine + H2O <=> Uracil + D-Ribose (R01080, EC 3.2.2.3). Catalysed by inosine/uridine nucleosidase: rihB (ATC04_00490).
- CMP => Cytidine. CMP + H2O <=> Cytidine + Orthophosphate (R00511, EC 3.1.3.5). Catalysed by 5'-nucleotidase: ATC04_17015.
- CMP <=> CDP. ATP + CMP <=> ADP + CDP (R00512, EC 2.7.4.25). Catalysed by CMP/dCMP kinase: ATC04_12275.
- Cytidine => Uridine. Cytidine + H2O <=> Uridine + Ammonia (R01878, EC 3.5.4.5). Catalysed by cytidine deaminase: ATC04_14430.
- dUMP => dUDP. ATP + dUMP <=> ADP + dUDP (R02098, EC 2.7.4.9). Catalysed by dTMP kinase: ATC04_15515, ATC04_16340.
- dUMP => Deoxyuridine. dUMP + H2O <=> Deoxyuridine + Orthophosphate (R02102, EC 3.1.3.5). Catalysed by 5'-nucleotidase: ATC04_17015.
- Deoxyuridine => dUMP. ATP + Deoxyuridine <=> ADP + dUMP (R02099, EC 2.7.1.21). Catalysed by thymidine kinase: ATC04_16905.
- dCMP => Deoxycytidine. dCMP + H2O <=> Deoxycytidine + Orthophosphate (R01664, EC 3.1.3.5). Catalysed by 5'-nucleotidase: ATC04_17015.
- dCMP <=> dCDP. ATP + dCMP <=> ADP + dCDP (R01665, EC 2.7.4.25). Catalysed by CMP/dCMP kinase: ATC04_12275.
- Deoxycytidine => Deoxyuridine. Deoxycytidine + H2O <=> Deoxyuridine + Ammonia (R02485, EC 3.5.4.5). Catalysed by cytidine deaminase: ATC04_14430.
- dCTP => dUTP. dCTP + H2O <=> dUTP + Ammonia (R02325, EC 3.5.4.13). Catalysed by dCTP deaminase: ATC04_04850.
- dTMP => Thymidine. dTMP + H2O <=> Thymidine + Orthophosphate (R01569, EC 3.1.3.5). Catalysed by 5'-nucleotidase: ATC04_17015.
- Thymidine => dTMP. ATP + Thymidine <=> ADP + dTMP (R01567, EC 2.7.1.21). Catalysed by thymidine kinase: ATC04_16905.
- Thymidine <=> Thymine. Thymidine + Orthophosphate <=> Thymine + 2-Deoxy-D-ribose 1-phosphate (R01570, EC 2.4.2.4). Catalysed by thymidine phosphorylase: ATC04_14425.
- dTTP => dTMP. dTTP + H2O <=> dTMP + Diphosphate (R11323, EC 3.6.1.-). Catalysed by nucleoside triphosphate pyrophosphatase: ATC04_13905.
- Inosine => Hypoxanthine. Inosine + H2O <=> Hypoxanthine + D-Ribose (R01770, EC 3.2.2.1, 3.2.2.2). Catalysed by purine nucleosidase: ATC04_02190; inosine/uridine nucleosidase: rihB.
- Adenosine => Adenine. Adenosine + H2O <=> Adenine + D-Ribose (R01245, EC 3.2.2.1). Catalysed by purine nucleosidase: ATC04_02190.
- Adenosine <=> Adenine. Adenosine + Orthophosphate <=> Adenine + alpha-D-Ribose 1-phosphate (R01561, EC 2.4.2.1). Catalysed by purine-nucleoside phosphorylase: ATC04_13965; purine-nucleoside/S-methyl-5'-thioadenosine phosphorylase / adenosine deaminase: ATC04_07365.
- Xanthine => Xanthosine 5'-phosphate. Xanthosine 5'-phosphate + Diphosphate <=> Xanthine + 5-Phospho-alpha-D-ribose 1-diphosphate (R02142, EC 2.4.2.8). Catalysed by hypoxanthine phosphoribosyltransferase: ATC04_00245.
- Xanthosine 5'-phosphate => Xanthosine. Xanthosine 5'-phosphate + H2O <=> Xanthosine + Orthophosphate (R02719, EC 3.1.3.5). Catalysed by 5'-nucleotidase: ATC04_17015.
- Xanthosine => Xanthine. Xanthosine + H2O <=> Xanthine + D-Ribose (R02143, EC 3.2.2.1). Catalysed by purine nucleosidase: ATC04_02190.
- Xanthosine <=> Xanthine. Xanthosine + Orthophosphate <=> Xanthine + alpha-D-Ribose 1-phosphate (R02297, EC 2.4.2.1). Catalysed by purine-nucleoside phosphorylase: ATC04_13965.
- UTP => UMP. UTP + H2O <=> UMP + Diphosphate (R00662, EC 3.6.1.-). Catalysed by nucleoside triphosphate pyrophosphatase: ATC04_13905.
- CTP => CMP. CTP + H2O <=> CMP + Diphosphate (R00515, EC 3.6.1.-). Catalysed by nucleoside triphosphate pyrophosphatase: ATC04_13905.
- Guanosine => Guanine. Guanosine + H2O <=> Guanine + D-Ribose (R01677, EC 3.2.2.1). Catalysed by purine nucleosidase: ATC04_02190.
- XTP => Xanthosine 5'-phosphate. XTP + H2O <=> Xanthosine 5'-phosphate + Diphosphate (R02720, EC 3.6.1.66). Catalysed by XTP/dITP diphosphohydrolase: ATC04_11635.
- dIDP <=> dITP. ATP + dIDP <=> ADP + dITP (R03530, EC 2.7.4.6). Catalysed by nucleoside-diphosphate kinase: ATC04_08605.
- dITP => 2'-Deoxyinosine 5'-phosphate. dITP + H2O <=> 2'-Deoxyinosine 5'-phosphate + Diphosphate (R03531, EC 3.6.1.66). Catalysed by XTP/dITP diphosphohydrolase: ATC04_11635.
- 2'-Deoxyinosine 5'-phosphate => Deoxyinosine. 2'-Deoxyinosine 5'-phosphate + H2O <=> Deoxyinosine + Orthophosphate (R12958, EC 3.1.3.5). Catalysed by 5'-nucleotidase: ATC04_17015.
- Deoxyinosine <=> Hypoxanthine. Deoxyinosine + Orthophosphate <=> Hypoxanthine + 2-Deoxy-D-ribose 1-phosphate (R02748, EC 2.4.2.1). Catalysed by purine-nucleoside phosphorylase: ATC04_13965.
- IDP <=> ITP. ATP + IDP <=> ADP + ITP (R00722, EC 2.7.4.6). Catalysed by nucleoside-diphosphate kinase: ATC04_08605.
- dAMP <=> dADP. ATP + dAMP <=> ADP + dADP (R01547, EC 2.7.4.3). Catalysed by adenylate kinase: ATC04_06225.
- dAMP => Deoxyadenosine. dAMP + H2O <=> Deoxyadenosine + Orthophosphate (R02088, EC 3.1.3.5). Catalysed by 5'-nucleotidase: ATC04_17015.
- Deoxyadenosine => Deoxyinosine. Deoxyadenosine + H2O <=> Deoxyinosine + Ammonia (R02556, EC 3.5.4.4). Catalysed by adenosine deaminase: ATC04_14415.
- Deoxyadenosine <=> Adenine. Deoxyadenosine + Orthophosphate <=> Adenine + 2-Deoxy-D-ribose 1-phosphate (R02557, EC 2.4.2.1). Catalysed by purine-nucleoside phosphorylase: ATC04_13965.

This pathway is Nucleotide metabolism - Arthrobacter sp. YC-RL1.
KEGG pathway ary01232
Class: Pathway map

Modules complete in this genome
- Adenine ribonucleotide biosynthesis, IMP => ADP,ATP (M00049)
- Guanine ribonucleotide biosynthesis, IMP => GDP,GTP (M00050)
- Pyrimidine ribonucleotide biosynthesis, UMP => UDP/UTP,CDP/CTP (M00052)
- Deoxyribonucleotide biosynthesis, ADP/GDP/CDP/UDP => dATP/dGTP/dCTP/dUTP (M00053)
- Pyrimidine deoxyribonucleotide biosynthesis, UDP => dTTP (M00938)
- Guanine ribonucleotide degradation, GMP => Urate (M00959)
- Adenine ribonucleotide degradation, AMP => Urate (M00958)
